SRR9205939.asm1 (Gibbons-Lab/2021_microbiome_course_data): Other Amino Acid Metabolism
Organism: an organism or community that the file does not name
3 reactions and 2 genes.
The model file names no subsystems; reactions are grouped by the subsystem or pathway that their identifiers have in BiGG, VMH, KEGG or MetaCyc, so a group may be only a fragment of its pathway.

- Acetamide + H2O → Acetate + Ammonium in the cytosol. Amidase (EC 3.5.1.4), encoded by k141_63_35. Rhea 45048, 45049; KEGG R00321; MetaNetX MNXR95815.
- Choline + NAD+ → Betaine aldehyde + H+ + NADH in the cytosol. Choline dehydrogenase (EC 1.1.1.1), encoded by k141_96_86. Rhea 33051, 33052; KEGG R08557; MetaNetX MNXR96697.
- H+ + Ammonium hydroxide ⇌ H2O + Ammonium in the cytosol. NH4OH dissociation, no gene assigned. MetaNetX MNXR101949.